AGORA2 Blautia nov ERR2230130: Pyrimidine catabolism
Organism: Blautia nov ERR2230130
11 reactions and 7 genes.

1. DCMP Deaminase (DCMPDA), EC 3.5.4.12
   dCMP + Water + proton ⇌ dUMP + Ammonium  (cytosol)
   Genes: ERR2230130.contigs.RAST.CDS.3359

2. 5-Nucleotidase (dUMP) (NTD1), EC 3.1.3.5, 3.1.3.89
   dUMP + Water → Deoxyuridine + hydrogenphosphate  (cytosol)
   Genes: ERR2230130.contigs.RAST.CDS.2855

3. DUTP Diphosphatase (DUTPDP), EC 3.6.1.-, 3.6.1.23, 3.6.1.9
   dUTP + Water → dUMP + proton + Diphosphate  (cytosol)
   Genes: ERR2230130.contigs.RAST.CDS.2456 or ERR2230130.contigs.RAST.CDS.1616

4. 5-Nucleotidase (dCMP) (NTD3), EC 3.1.3.5, 3.1.3.89
   dCMP + Water → Deoxycytidine + hydrogenphosphate  (cytosol)
   Genes: ERR2230130.contigs.RAST.CDS.2855

5. Deoxycytidine Deaminase (DCYTD), EC 3.5.4.5
   Deoxycytidine + Water + proton → Deoxyuridine + Ammonium  (cytosol)
   Genes: ERR2230130.contigs.RAST.CDS.552

6. 5-Nucleotidase (CMP) (NTD4), EC 3.1.3.5, 3.1.3.91
   CMP + Water → Cytidine + hydrogenphosphate  (cytosol)
   Genes: ERR2230130.contigs.RAST.CDS.2855

7. Cytidine Deaminase (CYTD), EC 3.5.4.5
   Cytidine + Water + proton → Ammonium + Uridine  (cytosol)
   Genes: ERR2230130.contigs.RAST.CDS.552

8. Pyrimidine-Nucleoside Phosphorylase (Uracil) (PYNP2r), EC 2.4.2.2, 2.4.2.3
   hydrogenphosphate + Uridine ⇌ alpha-D-Ribose 1-phosphate + uracil  (cytosol)
   Genes: ERR2230130.contigs.RAST.CDS.551

9. 5-Nucleotidase (dTMP) (NTD5), EC 3.1.3.35, 3.1.3.5, 3.1.3.89
   dTMP + Water → hydrogenphosphate + Thymidine  (cytosol)
   Genes: ERR2230130.contigs.RAST.CDS.2855

10. P1,P4-Bis(5-nucleosyl)-tetraphosphate nucleotidohydrolase (UP4GH), EC 3.6.1.17
   Water + P1,P4-Bis(5-uridyl) tetraphosphate; UppppU ⇌ 2 proton + UMP + UTP  (cytosol)
   Genes: ERR2230130.contigs.RAST.CDS.2988

11. 5-Nucleotidase (UMP) (NTD2), EC 3.1.3.5
   Water + UMP → hydrogenphosphate + Uridine  (cytosol)
   Genes: ERR2230130.contigs.RAST.CDS.2855

Genes: ERR2230130.contigs.RAST.CDS.552, ERR2230130.contigs.RAST.CDS.3359, ERR2230130.contigs.RAST.CDS.2456, ERR2230130.contigs.RAST.CDS.1616, ERR2230130.contigs.RAST.CDS.2855, ERR2230130.contigs.RAST.CDS.551, ERR2230130.contigs.RAST.CDS.2988